consensus_com (YunliEricHsieh/IMIC): Reactions with no subsystem (part 149 of 162)
Organism: an organism or community that the file does not name
46886 reactions and 11786 genes.

42897. MNXR146171_c3
   MNXM9 + MNXM625 → MNXM168 + MNXM1108138  (cytosol_3)
   Genes: HLX45_12130 or HLX45_12665

42898. MNXR153408_c3_r
   MNXM158 + MNXM1108138 → MNXM9 + MNXM492  (cytosol_3)
   Genes: HLX45_00865 or HLX45_01925 or HLX45_12130

42899. MNXR146176_c3
   MNXM9 + MNXM647 → MNXM1108138 + MNXM733114  (cytosol_3)
   Genes: HLX45_12130 or HLX45_12665

42900. MNXR146176_c3_r
   MNXM1108138 + MNXM733114 → MNXM9 + MNXM647  (cytosol_3)
   Genes: HLX45_12130 or HLX45_12665

42901. MNXR153330_c3
   MNXM3 + MNXM647 → MNXM1 + MNXM40333 + MNXM736654  (cytosol_3)
   Genes: HLX45_09950

42902. MNXR151780_c3
   4 MNXM1 + MNXM735438 + 4 MNXM731962 → 2 H2O + 4 MNXM731953  (cytosol_3)
   Genes: HLX45_00300 and HLX45_07270 and HLX45_13955

42903. MNXR151787_c3
   MNXM731834 + 2 MNXM731953 → 2 MNXM1 + MNXM23 + 2 MNXM731962  (cytosol_3)
   Genes: HLX45_02155

42904. MNXR102097_c3
   MNXM1 + MNXM46 → MNXM13 + MNXM23  (cytosol_3)
   Genes: HLX45_00135 or HLX45_11830 and HLX45_07255

42905. MNXR145926_c3
   MNXM1 + MNXM23 + MNXM1024 → MNXM13 + MNXM730605  (cytosol_3)
   Genes: HLX45_01555 or HLX45_04390 or HLX45_09090 and HLX45_01560

42906. MNXR189782_c3_r
   MNXM727276 + MNXM730605 → MNXM1104266 + MNXM1277  (cytosol_3)
   Genes: HLX45_04395 or HLX45_09085

42907. MNXR190527_c3
   MNXM1104266 + MNXM1104065 → MNXM1 + MNXM727276 + MNXM1105999  (cytosol_3)

42908. MNXR190617_c3
   H2O + MNXM1105999 → MNXM26 + MNXM1104065  (cytosol_3)
   Genes: HLX45_14325

42909. MNXR188639_c3_r
   MNXM1104065 → MNXM1104944  (cytosol_3)
   Genes: HLX45_10180

42910. MNXR188639_c3
   MNXM1104944 → MNXM1104065  (cytosol_3)
   Genes: HLX45_10180

42911. MNXR153672_c3
   MNXM1104266 + MNXM1104944 → MNXM1 + MNXM727276 + MNXM729920  (cytosol_3)
   Genes: HLX45_03995

42912. MNXR188377_c3
   MNXM1 + MNXM1106093 → MNXM13 + MNXM1104266  (cytosol_3)
   Genes: HLX45_05280

42913. MNXR189782_c3
   MNXM1104266 + MNXM1277 → MNXM727276 + MNXM730605  (cytosol_3)
   Genes: HLX45_04395 or HLX45_09085

42914. MNXR157846_c3
   MNXM727276 + MNXM1092868 → MNXM1104266 + MNXM1093064  (cytosol_3)
   Genes: HLX45_01425

42915. MNXR157847_c3
   H2O + MNXM1093064 → MNXM1 + MNXM727276 + MNXM289  (cytosol_3)

42916. MNXR188216_c3
   MNXM1 + MNXM727276 + MNXM1104627 → H2O + MNXM20 + MNXM1104266  (cytosol_3)
   Genes: HLX45_10545

42917. MNXR108502_c3
   MNXM1 + MNXM1104266 + MNXM733969 → MNXM26 + MNXM725881  (cytosol_3)
   Genes: HLX45_06180

42918. MNXR152866_c3_r
   MNXM1 + MNXM26 + MNXM732926 → MNXM1094289 + MNXM418  (cytosol_3)
   Genes: HLX45_08570

42919. MNXR151670_c3
   MNXM1094289 + MNXM727657 → MNXM1 + MNXM726339 + MNXM1094288  (cytosol_3)
   Genes: HLX45_02900 or HLX45_10610 or HLX45_13700

42920. MNXR191197_c3
   2 MNXM1 + 2 MNXM1107908 → MNXM735438 + MNXM732620  (cytosol_3)
   Genes: HLX45_09160

42921. MNXR189722_c3
   MNXM732620 + MNXM738804 → H2O + MNXM1106044  (cytosol_3)
   Genes: HLX45_03740

42922. MNXR145591_c3
   MNXM741334 + MNXM1106044 → H2O + MNXM729076 + MNXM738804  (cytosol_3)
   Genes: HLX45_03740

42923. MNXR101474_c3
   H2O + MNXM738804 → MNXM729302 + MNXM159 + MNXM652  (cytosol_3)
   Genes: HLX45_09900

42924. MNXR109104_c3_r
   MNXM729302 + MNXM159 + MNXM1093360 → H2O + MNXM1676  (cytosol_3)
   Genes: HLX45_03765 or HLX45_07725 or HLX45_07730 or HLX45_09900 or HLX45_15860

42925. MNXR109104_c3
   H2O + MNXM1676 → MNXM729302 + MNXM159 + MNXM1093360  (cytosol_3)
   Genes: HLX45_03765 or HLX45_07725 or HLX45_07730 or HLX45_09900 or HLX45_15860

42926. MNXR104315_c3_r
   MNXM729302 + MNXM159 + MNXM732923 → H2O + MNXM731932  (cytosol_3)
   Genes: HLX45_03765 or HLX45_07725 or HLX45_07730 or HLX45_09900 or HLX45_15860

42927. MNXR104315_c3
   H2O + MNXM731932 → MNXM729302 + MNXM159 + MNXM732923  (cytosol_3)
   Genes: HLX45_03765 or HLX45_07725 or HLX45_07730 or HLX45_09900 or HLX45_15860

42928. MNXR100252_c3
   MNXM3 + MNXM729302 + MNXM88512 → MNXM1 + MNXM9 + MNXM40333 + MNXM88510  (cytosol_3)
   Genes: HLX45_14715

42929. MNXR188730_c3
   MNXM1 + MNXM73 + MNXM1102191 → MNXM23 + MNXM1103718  (cytosol_3)
   Genes: HLX45_00110

42930. MNXR188389_c3
   MNXM1103718 + MNXM1105057 → MNXM1 + MNXM1102191 + MNXM738283  (cytosol_3)
   Genes: HLX45_00210

42931. MNXR146329_c3
   MNXM741334 + MNXM1102191 → H2O + MNXM411 + MNXM729079  (cytosol_3)
   Genes: HLX45_11180 and HLX45_13475

42932. MNXR97053_c3_r
   MNXM40333 + MNXM411 → MNXM3 + MNXM266  (cytosol_3)
   Genes: HLX45_03550

42933. MNXR97053_c3
   MNXM3 + MNXM266 → MNXM40333 + MNXM411  (cytosol_3)
   Genes: HLX45_03550

42934. MNXR96085_c3_r
   MNXM40333 + MNXM1177 → MNXM3 + MNXM1108206  (cytosol_3)
   Genes: HLX45_02030 or HLX45_05060 or HLX45_09045

42935. MNXR154806_c3
   H2O + MNXM735438 + MNXM1108206 → MNXM729302 + MNXM732620 + MNXM46  (cytosol_3)
   Genes: HLX45_09885

42936. MNXR147400_c3
   MNXM696 + MNXM46 → MNXM1108206 + MNXM737312  (cytosol_3)
   Genes: HLX45_05895 or HLX45_06825

42937. MNXR96094_c3
   MNXM735438 + MNXM1108206 → MNXM1 + MNXM732620 + MNXM599  (cytosol_3)
   Genes: HLX45_09885

42938. MNXR105310_c3
   MNXM1 + MNXM20 + MNXM256 → MNXM13 + MNXM3480  (cytosol_3)
   Genes: HLX45_13090

42939. MNXR146793_c3
   MNXM1024 + MNXM3480 → MNXM256 + MNXM735017  (cytosol_3)
   Genes: HLX45_13090

42940. MNXR190694_c3
   MNXM1103847 + MNXM256 → MNXM23 + MNXM1705  (cytosol_3)
   Genes: HLX45_09020

42941. MNXR145928_c3
   MNXM1024 + MNXM1705 → MNXM256 + MNXM730605  (cytosol_3)
   Genes: HLX45_01555 and HLX45_01560

42942. MNXR110598_c3
   MNXM256 + MNXM186 → MNXM739946 + MNXM1108350  (cytosol_3)
   Genes: HLX45_14860 or HLX45_15770

42943. MNXR110599_c3
   MNXM736417 + MNXM1108350 → MNXM256 + MNXM460  (cytosol_3)
   Genes: HLX45_14860 or HLX45_15770

42944. MNXR143595_c3
   MNXM256 + MNXM733314 → MNXM1104056 + MNXM1108350  (cytosol_3)
   Genes: HLX45_14860 or HLX45_15770

42945. MNXR189850_c3
   MNXM1104056 → MNXM145  (cytosol_3)
   Genes: HLX45_10480

42946. MNXR104083_c3
   MNXM145 → MNXM186  (cytosol_3)
   Genes: HLX45_12435

42947. MNXR146555_c3
   MNXM258 + MNXM186 → MNXM739945 + MNXM1107898  (cytosol_3)
   Genes: HLX45_14860

42948. MNXR173116_c3
   MNXM1103428 + MNXM1107898 → MNXM1 + MNXM1104559 + MNXM1106095  (cytosol_3)
   Genes: HLX45_00115

42949. MNXR153519_c3
   MNXM1106095 → MNXM77 + MNXM739946  (cytosol_3)
   Genes: HLX45_07015

42950. MNXR146574_c3
   MNXM739946 → MNXM77  (cytosol_3)
   Genes: HLX45_13580

42951. MNXR101551_c3
   MNXM77 → MNXM9 + MNXM310  (cytosol_3)
   Genes: HLX45_01290 (can also be spontaneous)

42952. MNXR106430_c3
   H2O + MNXM8 + MNXM310 → 2 MNXM1 + MNXM10 + MNXM23  (cytosol_3)
   Genes: HLX45_13045

42953. MNXR100331_c3
   MNXM1 + MNXM10 + MNXM69 → MNXM8 + MNXM222  (cytosol_3)
   Genes: HLX45_07365

42954. MNXR100341_c3
   MNXM2178 + MNXM222 → MNXM558 + MNXM69  (cytosol_3)

42955. MNXR100364_c3
   MNXM741173 + MNXM69 → MNXM20 + MNXM29  (cytosol_3)
   Genes: HLX45_15850

42956. MNXR190730_c3
   MNXM20 + MNXM728337 → MNXM741173 + MNXM1103447  (cytosol_3)
   Genes: HLX45_08215

42957. MNXR188589_c3
   MNXM8 + MNXM727276 + MNXM1103447 → MNXM10 + MNXM13 + MNXM1105985  (cytosol_3)
   Genes: HLX45_09085 and HLX45_09090 and HLX45_09095 and HLX45_09100

42958. MNXR192658_c3
   2 MNXM1 + MNXM10 + MNXM1105928 → MNXM8 + MNXM1107623  (cytosol_3)
   Genes: HLX45_13245

42959. MNXR192332_c3
   MNXM735438 + MNXM1107623 + MNXM730561 → H2O + MNXM1 + MNXM1105927 + MNXM726339 + MNXM1017  (cytosol_3)

42960. MNXR99877_c3
   MNXM1 + MNXM738702 + MNXM77 → MNXM5 + MNXM66  (cytosol_3)
   Genes: HLX45_02760

42961. MNXR107662_c3
   MNXM5 + MNXM1686 → MNXM1 + MNXM738702 + MNXM518  (cytosol_3)
   Genes: HLX45_04325 or HLX45_07550 or HLX45_11055

42962. MNXR192572_c3
   MNXM1 + MNXM1105740 → MNXM13 + MNXM159  (cytosol_3)
   Genes: HLX45_07255

42963. MNXR191945_c3
   MNXM1 + MNXM738702 + MNXM1108073 → MNXM5 + MNXM9 + MNXM739946  (cytosol_3)
   Genes: HLX45_00040

42964. MNXR95016_c3
   H2O + MNXM5 + MNXM479 → 2 MNXM1 + MNXM738702 + MNXM735208  (cytosol_3)
   Genes: HLX45_01400 or HLX45_02140 or HLX45_05525 or HLX45_06820 or HLX45_07510 or HLX45_13045 or HLX45_13260

42965. MNXR145718_c3
   MNXM1 + MNXM738702 + MNXM1102150 → MNXM5 + MNXM1104393  (cytosol_3)
   Genes: HLX45_02410

42966. MNXR146520_c3
   MNXM5 + MNXM1106112 → MNXM1 + MNXM738702 + MNXM1104310  (cytosol_3)
   Genes: HLX45_04475

42967. MNXR146516_c3_r
   MNXM1104310 → MNXM1104509  (cytosol_3)
   Genes: HLX45_04465

42968. MNXR146516_c3
   MNXM1104509 → MNXM1104310  (cytosol_3)
   Genes: HLX45_04465

42969. MNXR146520_c3_r
   MNXM1 + MNXM738702 + MNXM1104310 → MNXM5 + MNXM1106112  (cytosol_3)
   Genes: HLX45_04475

42970. MNXR148007_c3
   H2O + MNXM5 + MNXM741240 → 2 MNXM1 + MNXM738702 + MNXM268  (cytosol_3)
   Genes: HLX45_06820

42971. MNXR192393_c3
   MNXM1 + MNXM1106160 + MNXM1105937 → MNXM1105762 + MNXM1104633  (cytosol_3)

42972. MNXR190846_c3_r
   MNXM1104633 → MNXM1106135  (cytosol_3)
   Genes: HLX45_11790 or HLX45_12285

42973. MNXR192055_c3_r
   H2O + MNXM1104633 → MNXM1106166  (cytosol_3)
   Genes: HLX45_06060 or HLX45_11790 or HLX45_12285 or HLX45_12980

42974. MNXR192518_c3_r
   MNXM8 + MNXM1106166 → MNXM1 + MNXM10 + MNXM1104713  (cytosol_3)
   Genes: HLX45_01695

42975. MNXR95004_c3_r
   2 MNXM1 + MNXM10 + MNXM735208 → H2O + MNXM8 + MNXM479  (cytosol_3)
   Genes: HLX45_13045

42976. MNXR108795_c3_r
   MNXM1 + MNXM10 + MNXM479 → MNXM8 + MNXM4964  (cytosol_3)
   Genes: HLX45_13265

42977. MNXR108795_c3
   MNXM8 + MNXM4964 → MNXM1 + MNXM10 + MNXM479  (cytosol_3)
   Genes: HLX45_13265

42978. MNXR136831_c3_r
   MNXM1 + MNXM10 + MNXM577 → MNXM8 + MNXM107505  (cytosol_3)

42979. MNXR192678_c3
   H2O + MNXM8 + MNXM1105058 → 2 MNXM1 + MNXM10 + MNXM1572  (cytosol_3)
   Genes: HLX45_02140

42980. MNXR107148_c3_r
   MNXM1 + MNXM10 + MNXM963 → MNXM8 + MNXM341  (cytosol_3)
   Genes: HLX45_11760

42981. MNXR139050_c3
   MNXM341 → H2O + MNXM440  (cytosol_3)
   Genes: HLX45_02395

42982. MNXR138245_c3
   MNXM8 + MNXM440 → MNXM1 + MNXM10 + MNXM1709  (cytosol_3)
   Genes: HLX45_11760

42983. MNXR190509_c3_r
   MNXM1 + MNXM10 + MNXM1104266 → MNXM8 + MNXM727276 + MNXM75  (cytosol_3)
   Genes: HLX45_04305

42984. MNXR190496_c3
   MNXM727276 + MNXM1104585 → MNXM1104266 + MNXM1106156  (cytosol_3)
   Genes: HLX45_01425 or HLX45_01700 or HLX45_10935 or HLX45_11805

42985. MNXR108580_c3
   MNXM1 + MNXM1104266 + MNXM1101251 → MNXM26 + MNXM3159  (cytosol_3)
   Genes: HLX45_06180

42986. MNXR134353_c3_r
   MNXM1 + MNXM26 + MNXM729663 → MNXM738068 + MNXM739517  (cytosol_3)
   Genes: HLX45_07725 or HLX45_07730 or HLX45_09900 or HLX45_15860

42987. MNXR188694_c3
   MNXM738068 + MNXM1103718 + MNXM735771 → MNXM1 + MNXM9 + MNXM1102191 + MNXM730898  (cytosol_3)
   Genes: HLX45_07450

42988. MNXR190870_c3_r
   MNXM40333 + MNXM1102191 → MNXM3 + MNXM1103302  (cytosol_3)
   Genes: HLX45_03550

42989. MNXR136256_c3_r
   MNXM1103302 + MNXM11358 → MNXM66 + MNXM8377  (cytosol_3)
   Genes: HLX45_05170

42990. MNXR102590_c3
   MNXM66 + MNXM736328 → MNXM1 + MNXM1103302 + MNXM5272  (cytosol_3)

42991. MNXR136257_c3_r
   MNXM1103302 + MNXM11398 → MNXM66 + MNXM8382  (cytosol_3)
   Genes: HLX45_05170

42992. MNXR102591_c3
   MNXM66 + MNXM736325 → MNXM1 + MNXM1103302 + MNXM5271  (cytosol_3)

42993. MNXR136258_c3_r
   MNXM1103302 + MNXM11396 → MNXM66 + MNXM8381  (cytosol_3)
   Genes: HLX45_05170

42994. MNXR145990_c3
   MNXM66 + MNXM736316 → MNXM1 + MNXM1103302 + MNXM739994  (cytosol_3)

42995. MNXR136259_c3_r
   MNXM1103302 + MNXM11360 → MNXM66 + MNXM8378  (cytosol_3)
   Genes: HLX45_05170

42996. MNXR145992_c3
   MNXM66 + MNXM736453 → MNXM1 + MNXM1103302 + MNXM739997  (cytosol_3)

42997. MNXR136260_c3_r
   MNXM1103302 + MNXM11394 → MNXM66 + MNXM8380  (cytosol_3)
   Genes: HLX45_05170

42998. MNXR102596_c3
   MNXM66 + MNXM736319 → MNXM1 + MNXM1103302 + MNXM5269  (cytosol_3)

42999. MNXR107052_c3
   MNXM1 + MNXM1104774 + MNXM291 → MNXM25 + MNXM618  (cytosol_3)
   Genes: HLX45_11800

43000. MNXR99641_c3
   MNXM25 + MNXM232 → MNXM737340 + MNXM191  (cytosol_3)
   Genes: HLX45_09885 or HLX45_11530 or HLX45_11535

43001. MNXR99705_c3
   H2O + MNXM737340 → MNXM1107192  (cytosol_3)
   Genes: HLX45_12075

43002. MNXR159576_c3
   MNXM12236 + MNXM1107192 → MNXM46 + MNXM12233  (cytosol_3)
   Genes: HLX45_13705

43003. MNXR192556_c3_r
   MNXM741173 + MNXM46 → MNXM20 + MNXM1108206  (cytosol_3)
   Genes: HLX45_01240

43004. MNXR192576_c3
   MNXM3 + MNXM1108206 + MNXM737371 → MNXM1 + MNXM9 + MNXM40333 + MNXM1104647  (cytosol_3)
   Genes: HLX45_14235

43005. MNXR189171_c3
   MNXM1104647 → MNXM737340 + MNXM1103365  (cytosol_3)
   Genes: HLX45_10700

43006. MNXR189171_c3_r
   MNXM737340 + MNXM1103365 → MNXM1104647  (cytosol_3)
   Genes: HLX45_10700

43007. MNXR96093_c3
   MNXM737340 + MNXM1108206 → MNXM1 + MNXM25 + MNXM599  (cytosol_3)
   Genes: HLX45_09885

43008. MNXR107089_c3
   MNXM1 + MNXM738702 + MNXM1102789 → MNXM5 + MNXM727276 + MNXM4534  (cytosol_3)
   Genes: HLX45_01215 or HLX45_01935 or HLX45_07625

43009. MNXR107089_c3_r
   MNXM5 + MNXM727276 + MNXM4534 → MNXM1 + MNXM738702 + MNXM1102789  (cytosol_3)
   Genes: HLX45_01215 or HLX45_01935 or HLX45_07625

43010. MNXR152937_c3
   MNXM1 + MNXM20 + MNXM1024 → MNXM13 + MNXM735017  (cytosol_3)
   Genes: HLX45_13090

43011. MNXR152934_c3_r
   MNXM727276 + MNXM735017 → MNXM1104774 + MNXM1277  (cytosol_3)
   Genes: HLX45_09085

43012. MNXR188435_c3
   MNXM1104774 → MNXM738783  (cytosol_3)
   Genes: HLX45_06455 or HLX45_09075

43013. MNXR101657_c3
   MNXM738783 → MNXM1107904  (cytosol_3)
   Genes: HLX45_10950 or HLX45_11800

43014. MNXR101657_c3_r
   MNXM1107904 → MNXM738783  (cytosol_3)
   Genes: HLX45_10950 or HLX45_11800

43015. MNXR123164_c3
   MNXM1 + MNXM738783 → MNXM13 + MNXM1106156  (cytosol_3)
   Genes: HLX45_05280 and HLX45_06065 or HLX45_10955

43016. MNXR146395_c3
   MNXM1106156 + MNXM1104082 → MNXM727276 + MNXM1104105  (cytosol_3)
   Genes: HLX45_01425 or HLX45_01700

43017. MNXR146395_c3_r
   MNXM727276 + MNXM1104105 → MNXM1106156 + MNXM1104082  (cytosol_3)
   Genes: HLX45_01425 or HLX45_01700

43018. MNXR189183_c3
   MNXM1106156 + MNXM1104495 → MNXM727276 + MNXM726584  (cytosol_3)
   Genes: HLX45_01425 or HLX45_01700

43019. MNXR189183_c3_r
   MNXM727276 + MNXM726584 → MNXM1106156 + MNXM1104495  (cytosol_3)
   Genes: HLX45_01425 or HLX45_01700

43020. MNXR188833_c3
   MNXM1106156 + MNXM1103837 → MNXM727276 + MNXM1104147  (cytosol_3)
   Genes: HLX45_01425 or HLX45_01700

43021. MNXR134477_c3
   MNXM727276 + MNXM1104147 → MNXM1106156 + MNXM726654  (cytosol_3)
   Genes: HLX45_01425 and HLX45_01700 or HLX45_06480 or HLX45_09640 or HLX45_11805

43022. MNXR106756_c3_r
   MNXM1106156 + MNXM46 → MNXM23 + MNXM1107904  (cytosol_3)
   Genes: HLX45_07255

43023. MNXR153417_c3
   MNXM1 + MNXM23 + MNXM739946 → MNXM13 + MNXM622  (cytosol_3)
   Genes: HLX45_03260

43024. MNXR104858_c3
   MNXM3 + MNXM738068 + MNXM622 + MNXM76 → H2O + MNXM1 + MNXM11 + MNXM728294 + MNXM13 + MNXM107505 + MNXM1105732 + MNXM960  (cytosol_3)
   Genes: HLX45_14425

43025. MNXR95618_c3
   MNXM1105732 + MNXM69 → MNXM23 + MNXM29  (cytosol_3)
   Genes: HLX45_03845 or HLX45_05355 or HLX45_09880

43026. MNXR103067_c3
   H2O + MNXM23 + MNXM232 → MNXM13 + MNXM26 + MNXM191  (cytosol_3)
   Genes: HLX45_09020

43027. MNXR108502_c3_r
   MNXM26 + MNXM725881 → MNXM1 + MNXM1104266 + MNXM733969  (cytosol_3)
   Genes: HLX45_06180

43028. MNXR109645_c3
   MNXM1 + MNXM1104266 + MNXM728199 → MNXM26 + MNXM1104673  (cytosol_3)
   Genes: HLX45_06180

43029. MNXR188621_c3_r
   MNXM1 + MNXM738702 + MNXM1104673 → MNXM5 + MNXM1106156  (cytosol_3)
   Genes: HLX45_03775

43030. MNXR100699_c3
   MNXM5 + MNXM736064 → 2 MNXM1 + MNXM738702 + MNXM848  (cytosol_3)
   Genes: HLX45_05940

43031. MNXR152648_c3
   MNXM1 + MNXM1024 + MNXM732866 → MNXM13 + MNXM740145  (cytosol_3)
   Genes: HLX45_01555 or HLX45_04390 or HLX45_09090 and HLX45_09095

43032. MNXR153363_c3_r
   MNXM727276 + MNXM740145 → MNXM1104531 + MNXM1277  (cytosol_3)
   Genes: HLX45_09085

43033. MNXR153363_c3
   MNXM1104531 + MNXM1277 → MNXM727276 + MNXM740145  (cytosol_3)
   Genes: HLX45_09085

43034. MNXR188437_c3
   MNXM8 + MNXM727276 + MNXM305 → MNXM10 + MNXM13 + MNXM1106156  (cytosol_3)
   Genes: HLX45_13930

43035. MNXR152814_c3_r
   MNXM1 + MNXM10 + MNXM1106007 → MNXM8 + MNXM1093479  (cytosol_3)
   Genes: HLX45_06465 or HLX45_06470

43036. MNXR192397_c3
   MNXM1 + MNXM1093479 + MNXM1105937 → MNXM1105762 + MNXM1106007  (cytosol_3)

43037. MNXR146493_c3
   MNXM1105762 + MNXM232 → MNXM1105936 + MNXM191  (cytosol_3)
   Genes: HLX45_14630

43038. MNXR105196_c3
   MNXM1105936 + MNXM733470 → MNXM1105762 + MNXM732308  (cytosol_3)
   Genes: HLX45_01430 or HLX45_06710 or HLX45_09635

43039. MNXR146494_c3
   MNXM1105762 + MNXM232 → MNXM1 + MNXM191 + MNXM1105937  (cytosol_3)
   Genes: HLX45_11535

43040. MNXR192649_c3
   H2O + MNXM1105937 → 2 MNXM1 + MNXM728294 + MNXM1105928  (cytosol_3)
   Genes: HLX45_03705 or HLX45_09435

43041. MNXR192655_c3
   2 MNXM1 + MNXM738702 + MNXM1105928 → MNXM5 + MNXM1107623  (cytosol_3)
   Genes: HLX45_10900

43042. MNXR153536_c3
   MNXM735438 + MNXM1107623 + MNXM73204 → H2O + MNXM1 + MNXM1105927 + MNXM726339 + MNXM730614  (cytosol_3)

43043. MNXR145816_c3
   2 H2O + MNXM1 + MNXM6272 → MNXM729302 + MNXM741173  (cytosol_3)
   Genes: HLX45_15110

43044. MNXR152179_c3
   MNXM3 + MNXM729302 + MNXM739669 → MNXM1 + MNXM9 + MNXM40333 + MNXM88508  (cytosol_3)
   Genes: HLX45_14715

43045. MNXR145849_c3
   MNXM1 + MNXM1024 + MNXM263 → MNXM13 + MNXM740469  (cytosol_3)
   Genes: HLX45_13090

43046. MNXR145034_c3_r
   MNXM1 + MNXM727276 + MNXM740469 → MNXM1277 + MNXM1104451  (cytosol_3)
   Genes: HLX45_09085

43047. MNXR192595_c3
   MNXM1 + MNXM1105937 + MNXM1104451 → MNXM13 + MNXM1104270 + MNXM1105762  (cytosol_3)
   Genes: HLX45_01430 or HLX45_01705 or HLX45_06035 or HLX45_06160 or HLX45_06465 or HLX45_06470 or HLX45_08855 or HLX45_09635

43048. MNXR147975_c3_r
   H2O + MNXM1104270 → MNXM726352  (cytosol_3)
   Genes: HLX45_06060 or HLX45_12980

43049. MNXR145158_c3_r
   MNXM8 + MNXM726352 → MNXM1 + MNXM10 + MNXM1103802  (cytosol_3)
   Genes: HLX45_01695 or HLX45_06475

43050. MNXR152921_c3_r
   MNXM1 + MNXM10 + MNXM20 → MNXM8 + MNXM733232  (cytosol_3)
   Genes: HLX45_15525

43051. MNXR152953_c3
   H2O + MNXM8 + MNXM730614 → 2 MNXM1 + MNXM10 + MNXM3382  (cytosol_3)
   Genes: HLX45_02140

43052. MNXR95708_c3_r
   MNXM1 + MNXM10 + MNXM736417 → MNXM8 + MNXM729800  (cytosol_3)
   Genes: HLX45_07550 or HLX45_11995

43053. MNXR103159_c3
   MNXM732620 + MNXM729800 → 2 H2O + MNXM736417  (cytosol_3)
   Genes: HLX45_11490 or HLX45_11995

43054. MNXR94792_c3
   MNXM736417 + MNXM732866 → MNXM959  (cytosol_3)
   Genes: HLX45_01270

43055. MNXR106991_c3
   MNXM736417 + MNXM186 → MNXM460 + MNXM739946  (cytosol_3)
   Genes: HLX45_14860 or HLX45_15770

43056. MNXR97364_c3
   MNXM73 + MNXM460 → MNXM23 + MNXM77  (cytosol_3)
   Genes: HLX45_07780 or (HLX45_07785 and HLX45_07790 and HLX45_15795)

43057. MNXR192605_c3
   2 MNXM1 + MNXM23 + MNXM727276 + MNXM1105928 → MNXM13 + MNXM1104266 + MNXM1107623  (cytosol_3)

43058. MNXR134854_c3
   MNXM1104266 + MNXM10883 → MNXM1106093 + MNXM304  (cytosol_3)
   Genes: HLX45_00120 and HLX45_00125 and HLX45_06065 or HLX45_10955

43059. MNXR145554_c3
   MNXM740692 + MNXM1106093 → MNXM727276 + MNXM731937  (cytosol_3)
   Genes: HLX45_06695

43060. MNXR188439_c3
   MNXM821 + MNXM8 + MNXM727276 → MNXM1 + MNXM10 + MNXM1106156  (cytosol_3)
   Genes: HLX45_13930

43061. MNXR152946_c3_r
   2 MNXM1 + MNXM10 + MNXM737265 → H2O + MNXM8 + MNXM473  (cytosol_3)
   Genes: HLX45_01400 or HLX45_13045

43062. MNXR152947_c3
   H2O + MNXM8 + MNXM473 → MNXM1 + MNXM10 + MNXM737266  (cytosol_3)
   Genes: HLX45_01400 or HLX45_02140 or HLX45_05525 or HLX45_06820 or HLX45_07510 or HLX45_13045 or HLX45_13260

43063. MNXR96232_c3_r
   MNXM1 + MNXM10 + MNXM729595 → MNXM8 + MNXM1104965  (cytosol_3)
   Genes: HLX45_11760

43064. MNXR96232_c3
   MNXM8 + MNXM1104965 → MNXM1 + MNXM10 + MNXM729595  (cytosol_3)
   Genes: HLX45_11760

43065. MNXR96327_c3_r
   MNXM1 + MNXM10 + MNXM664 → MNXM8 + MNXM2757  (cytosol_3)
   Genes: HLX45_10580 or HLX45_15800

43066. MNXR96327_c3
   MNXM8 + MNXM2757 → MNXM1 + MNXM10 + MNXM664  (cytosol_3)
   Genes: HLX45_10580 or HLX45_15800

43067. MNXR144947_c3_r
   MNXM1 + MNXM10 + MNXM1108073 → MNXM8 + MNXM9 + MNXM739945  (cytosol_3)
   Genes: HLX45_04085

43068. MNXR153517_c3_r
   MNXM77 + MNXM739945 → MNXM1106095  (cytosol_3)
   Genes: HLX45_03035 or HLX45_07015 or HLX45_13915

43069. MNXR146531_c3_r
   MNXM77 + MNXM739945 → MNXM1103932  (cytosol_3)
   Genes: HLX45_13915

43070. MNXR146531_c3
   MNXM1103932 → MNXM77 + MNXM739945  (cytosol_3)
   Genes: HLX45_13915

43071. MNXR104868_c3_r
   MNXM739945 + MNXM733314 → MNXM1104056 + MNXM186  (cytosol_3)
   Genes: HLX45_14860

43072. MNXR189826_c3
   MNXM3 + MNXM1104056 → MNXM1 + MNXM728294 + MNXM1104453  (cytosol_3)
   Genes: HLX45_04000

43073. MNXR153057_c3
   MNXM3 + MNXM1104453 → MNXM1 + MNXM11 + MNXM728134  (cytosol_3)
   Genes: HLX45_05825

43074. MNXR191961_c3
   MNXM1 + MNXM738702 + MNXM1103802 → MNXM5 + MNXM1105912  (cytosol_3)
   Genes: HLX45_06475 or HLX45_06805

43075. MNXR189650_c3
   MNXM8 + MNXM1105912 → MNXM1 + MNXM10 + MNXM1103802  (cytosol_3)
   Genes: HLX45_01695 or HLX45_06475 or HLX45_06805

43076. MNXR111060_c3_r
   2 MNXM1 + MNXM10 + MNXM1406 → H2O + MNXM8 + MNXM1378  (cytosol_3)

43077. MNXR111060_c3
   H2O + MNXM8 + MNXM1378 → 2 MNXM1 + MNXM10 + MNXM1406  (cytosol_3)

43078. MNXR189219_c3_r
   2 MNXM1 + MNXM10 + MNXM1107695 → H2O + MNXM8 + MNXM1105765  (cytosol_3)

43079. MNXR189219_c3
   H2O + MNXM8 + MNXM1105765 → 2 MNXM1 + MNXM10 + MNXM1107695  (cytosol_3)

43080. MNXR145064_c3_r
   MNXM1 + MNXM10 + MNXM731056 → MNXM8 + MNXM731248  (cytosol_3)

43081. MNXR145064_c3
   MNXM8 + MNXM731248 → MNXM1 + MNXM10 + MNXM731056  (cytosol_3)

43082. MNXR144972_c3_r
   MNXM1 + MNXM10 + MNXM20 + MNXM729302 → H2O + MNXM8 + MNXM741173  (cytosol_3)
   Genes: HLX45_03595

43083. MNXR95434_c3
   MNXM741173 + MNXM1872 → MNXM20 + MNXM164994  (cytosol_3)
   Genes: HLX45_01635

43084. MNXR95477_c3
   H2O + MNXM164994 → MNXM26 + MNXM644  (cytosol_3)
   Genes: HLX45_01590 or HLX45_05775

43085. MNXR108580_c3_r
   MNXM26 + MNXM3159 → MNXM1 + MNXM1104266 + MNXM1101251  (cytosol_3)
   Genes: HLX45_06180

43086. MNXR111769_c3
   MNXM8 + MNXM1101251 → MNXM1 + MNXM10 + MNXM20  (cytosol_3)

43087. MNXR188214_c3_r
   MNXM1 + MNXM10 + MNXM1104585 → MNXM8 + MNXM1104693  (cytosol_3)
   Genes: HLX45_01695 or HLX45_06705

43088. MNXR95758_c3
   H2O + MNXM8 + MNXM8718 → 2 MNXM1 + MNXM10 + MNXM1653  (cytosol_3)
   Genes: HLX45_02140

43089. MNXR100668_c3_r
   MNXM1 + MNXM10 + MNXM726805 → MNXM8 + MNXM734596  (cytosol_3)
   Genes: HLX45_06705

43090. MNXR100668_c3
   MNXM8 + MNXM734596 → MNXM1 + MNXM10 + MNXM726805  (cytosol_3)
   Genes: HLX45_06705

43091. MNXR100816_c3_r
   MNXM1 + MNXM10 + MNXM729302 + MNXM94056 → H2O + MNXM8 + MNXM728337  (cytosol_3)
   Genes: HLX45_09105

43092. MNXR100816_c3
   H2O + MNXM8 + MNXM728337 → MNXM1 + MNXM10 + MNXM729302 + MNXM94056  (cytosol_3)
   Genes: HLX45_09105

43093. MNXR101037_c3_r
   MNXM1 + MNXM10 + MNXM23 → MNXM8 + MNXM731834  (cytosol_3)
   Genes: HLX45_02155

43094. MNXR101037_c3
   MNXM8 + MNXM731834 → MNXM1 + MNXM10 + MNXM23  (cytosol_3)
   Genes: HLX45_02155

43095. MNXR101040_c3_r
   MNXM1 + MNXM10 + MNXM23 → MNXM8 + MNXM731835  (cytosol_3)
   Genes: HLX45_05485

43096. MNXR101040_c3
   MNXM8 + MNXM731835 → MNXM1 + MNXM10 + MNXM23  (cytosol_3)
   Genes: HLX45_05485

43097. MNXR191143_c3_r
   MNXM1 + MNXM10 + MNXM729302 + MNXM404 → H2O + MNXM8 + MNXM1106762  (cytosol_3)
   Genes: HLX45_09105

43098. MNXR192685_c3
   MNXM20 + MNXM1106762 → MNXM741173 + MNXM404  (cytosol_3)
   Genes: HLX45_08215

43099. MNXR145679_c3
   MNXM1 + MNXM256 + MNXM404 → MNXM13 + MNXM739428  (cytosol_3)
   Genes: HLX45_01555 or HLX45_04390 or HLX45_09090 and HLX45_09095

43100. MNXR144603_c3
   MNXM1024 + MNXM739428 → MNXM256 + MNXM730790  (cytosol_3)
   Genes: HLX45_01555 or HLX45_04390 or HLX45_09090 and HLX45_09095

43101. MNXR145675_c3
   MNXM1 + MNXM256 + MNXM732866 → MNXM13 + MNXM739354  (cytosol_3)
   Genes: HLX45_01555 or HLX45_04390 or HLX45_09090 and HLX45_09095

43102. MNXR142260_c3
   MNXM1024 + MNXM739354 → MNXM256 + MNXM740145  (cytosol_3)
   Genes: HLX45_01555 or HLX45_04390 or HLX45_09090 and HLX45_09095

43103. MNXR145677_c3
   MNXM1 + MNXM256 + MNXM1103447 → MNXM13 + MNXM739352  (cytosol_3)
   Genes: HLX45_01555 or HLX45_04390 or HLX45_09090 and HLX45_09095

43104. MNXR142264_c3
   MNXM1024 + MNXM739352 → MNXM256 + MNXM738205  (cytosol_3)
   Genes: HLX45_01555 or HLX45_04390 or HLX45_09090 and HLX45_09095

43105. MNXR154211_c3_r
   MNXM256 + MNXM730606 → MNXM148281 + MNXM1024  (cytosol_3)
   Genes: HLX45_01555 and HLX45_01560

43106. MNXR154211_c3
   MNXM148281 + MNXM1024 → MNXM256 + MNXM730606  (cytosol_3)
   Genes: HLX45_01555 and HLX45_01560

43107. MNXR146793_c3_r
   MNXM256 + MNXM735017 → MNXM1024 + MNXM3480  (cytosol_3)
   Genes: HLX45_13090

43108. MNXR135305_c3
   MNXM1 + MNXM1024 + MNXM1103447 → MNXM13 + MNXM738205  (cytosol_3)
   Genes: HLX45_01555 or HLX45_04390 or HLX45_09090 and HLX45_09095

43109. MNXR135216_c3_r
   MNXM727276 + MNXM738205 → MNXM1105985 + MNXM1277  (cytosol_3)
   Genes: HLX45_09085

43110. MNXR190920_c3
   MNXM1105985 + MNXM1277 → MNXM727276 + MNXM9096  (cytosol_3)
   Genes: HLX45_09085

43111. MNXR188441_c3
   MNXM8 + MNXM727276 + MNXM244 → MNXM10 + MNXM13 + MNXM1104266  (cytosol_3)
   Genes: HLX45_13930

43112. MNXR191290_c3_r
   MNXM1 + MNXM10 + MNXM1107898 → MNXM8 + MNXM90126  (cytosol_3)

43113. MNXR96237_c3
   H2O + MNXM8 + MNXM457 → 2 MNXM1 + MNXM10 + MNXM289  (cytosol_3)
   Genes: HLX45_12690 or HLX45_13045

43114. MNXR101439_c3_r
   MNXM1 + MNXM10 + MNXM46 → MNXM8 + MNXM1107192  (cytosol_3)
   Genes: HLX45_00085 or HLX45_15525

43115. MNXR101446_c3
   MNXM8 + MNXM1107192 → MNXM10 + MNXM13 + MNXM23  (cytosol_3)
   Genes: HLX45_00135

43116. MNXR191291_c3_r
   MNXM1 + MNXM10 + MNXM1107898 → MNXM8 + MNXM1104463  (cytosol_3)

43117. MNXR191291_c3
   MNXM8 + MNXM1104463 → MNXM1 + MNXM10 + MNXM1107898  (cytosol_3)

43118. MNXR105183_c3_r
   MNXM1 + MNXM10 + MNXM729302 + MNXM732866 → H2O + MNXM8 + MNXM199  (cytosol_3)
   Genes: HLX45_09105

43119. MNXR146738_c3
   MNXM3 + MNXM199 + MNXM90885 → MNXM1 + MNXM11 + MNXM728294 + MNXM741267  (cytosol_3)
   Genes: HLX45_14815 or HLX45_15285

43120. MNXR107385_c3
   MNXM1 + MNXM738702 + MNXM953 → MNXM5 + MNXM727276 + MNXM2283  (cytosol_3)
   Genes: HLX45_01215 or HLX45_01935 or HLX45_07625

43121. MNXR111076_c3
   H2O + MNXM8 + MNXM2283 → 2 MNXM1 + MNXM10 + MNXM726760  (cytosol_3)
   Genes: HLX45_13045

43122. MNXR105209_c3_r
   2 MNXM1 + MNXM10 + MNXM164 → H2O + MNXM8 + MNXM577  (cytosol_3)

43123. MNXR105209_c3
   H2O + MNXM8 + MNXM577 → 2 MNXM1 + MNXM10 + MNXM164  (cytosol_3)

43124. MNXR100289_c3_r
   MNXM1 + MNXM10 + MNXM20 + MNXM37 → MNXM8 + 2 MNXM741173  (cytosol_3)
   Genes: HLX45_01365 or HLX45_01370

43125. MNXR140043_c3
   MNXM3 + MNXM741173 + MNXM722728 → MNXM1 + MNXM9 + MNXM40333 + MNXM281  (cytosol_3)
   Genes: HLX45_13205

43126. MNXR145409_c3
   MNXM1 + MNXM738702 + MNXM310 → MNXM5 + MNXM732880  (cytosol_3)
   Genes: HLX45_01320 or HLX45_07520 or HLX45_13765

43127. MNXR94839_c3
   H2O + MNXM5 + MNXM1401 → 2 MNXM1 + MNXM738702 + MNXM645  (cytosol_3)
   Genes: HLX45_01400 or HLX45_02140 or HLX45_05525 or HLX45_06820 or HLX45_07510 or HLX45_13045 or HLX45_13260

43128. MNXR147613_c3
   MNXM1 + MNXM73 + MNXM735704 → MNXM23 + MNXM729018  (cytosol_3)
   Genes: HLX45_00110

43129. MNXR96038_c3
   MNXM23 + MNXM739527 → MNXM1105732 + MNXM1037  (cytosol_3)
   Genes: HLX45_01240 or HLX45_12265

43130. MNXR96038_c3_r
   MNXM1105732 + MNXM1037 → MNXM23 + MNXM739527  (cytosol_3)
   Genes: HLX45_01240 or HLX45_12265

43131. MNXR113514_c3
   MNXM23 + MNXM361 → H2O + MNXM1 + MNXM1137652  (cytosol_3)
   Genes: HLX45_02035

43132. MNXR113514_c3_r
   H2O + MNXM1 + MNXM1137652 → MNXM23 + MNXM361  (cytosol_3)
   Genes: HLX45_02035

43133. MNXR95696_c3_r
   MNXM23 + MNXM331 → MNXM20 + MNXM1105731  (cytosol_3)
   Genes: HLX45_01535

43134. MNXR152193_c3
   MNXM1105731 + MNXM737825 → H2O + MNXM88338  (cytosol_3)
   Genes: HLX45_00995 or HLX45_01215 or HLX45_01935 or HLX45_07625

43135. MNXR189592_c3
   H2O + MNXM88338 → MNXM1104679 + MNXM88341  (cytosol_3)

43136. MNXR151761_c3
   MNXM3 + MNXM1104679 + MNXM739165 → MNXM1 + MNXM9 + MNXM40333 + MNXM740296  (cytosol_3)
   Genes: HLX45_00400

43137. MNXR146814_c3
   MNXM1 + MNXM738702 + MNXM728262 → MNXM5 + MNXM528  (cytosol_3)
   Genes: HLX45_03160 or HLX45_03180 or HLX45_05410 or HLX45_05605 or HLX45_08870

43138. MNXR148251_c3
   MNXM5 + MNXM169484 → MNXM1 + MNXM738702 + MNXM732894  (cytosol_3)
   Genes: HLX45_01320 or HLX45_07520 or HLX45_13765

43139. MNXR97076_c3
   H2O + MNXM1 + MNXM625 → MNXM729302 + MNXM935  (cytosol_3)
   Genes: HLX45_14260

43140. MNXR145054_c3
   MNXM3 + MNXM729302 + MNXM728115 → MNXM1 + MNXM9 + MNXM40333 + MNXM733858  (cytosol_3)
   Genes: HLX45_14715

43141. MNXR107738_c3
   MNXM1 + MNXM738702 + MNXM1562 → MNXM5 + MNXM4041  (cytosol_3)
   Genes: HLX45_09100

43142. MNXR134373_c3
   3 H2O + 4 MNXM5 + MNXM741486 → 2 MNXM1 + 4 MNXM738702 + MNXM1157  (cytosol_3)
   Genes: HLX45_07180 and HLX45_07185

43143. MNXR134373_c3_r
   2 MNXM1 + 4 MNXM738702 + MNXM1157 → 3 H2O + 4 MNXM5 + MNXM741486  (cytosol_3)
   Genes: HLX45_07180 and HLX45_07185

43144. MNXR100904_c3
   MNXM5 + MNXM734 → MNXM1 + MNXM738702 + MNXM1638  (cytosol_3)
   Genes: HLX45_09030

43145. MNXR100904_c3_r
   MNXM1 + MNXM738702 + MNXM1638 → MNXM5 + MNXM734  (cytosol_3)
   Genes: HLX45_09030

43146. MNXR105368_c3
   2 H2O + MNXM5 + MNXM848 → MNXM1 + MNXM738702 + MNXM733010  (cytosol_3)
   Genes: HLX45_01400 or HLX45_02140 or HLX45_05525 or HLX45_06820 or HLX45_07510 or HLX45_13260

43147. MNXR107828_c3
   H2O + MNXM1 + MNXM728946 → MNXM729302 + MNXM1762  (cytosol_3)
   Genes: HLX45_12245

43148. MNXR113603_c3
   MNXM729302 + MNXM69 → H2O + MNXM1984  (cytosol_3)

43149. MNXR100086_c3_r
   MNXM1 + MNXM738702 + MNXM20 + MNXM729302 → H2O + MNXM5 + MNXM741173  (cytosol_3)
   Genes: HLX45_01860

43150. MNXR134473_c3
   MNXM5 + MNXM1103600 → MNXM1 + MNXM738702 + MNXM1103598  (cytosol_3)
   Genes: HLX45_04475

43151. MNXR134473_c3_r
   MNXM1 + MNXM738702 + MNXM1103598 → MNXM5 + MNXM1103600  (cytosol_3)
   Genes: HLX45_04475

43152. MNXR94841_c3
   H2O + MNXM5 + MNXM1633 → 2 MNXM1 + MNXM738702 + MNXM3473  (cytosol_3)
   Genes: HLX45_01400 or HLX45_02140 or HLX45_05525 or HLX45_06820 or HLX45_07510 or HLX45_13045 or HLX45_13260

43153. MNXR107872_c3
   MNXM1 + MNXM738702 + MNXM1103496 → MNXM5 + MNXM716  (cytosol_3)
   Genes: HLX45_01400 or HLX45_02140 or HLX45_06820 or HLX45_07510 or HLX45_13045 or HLX45_13260

43154. MNXR105380_c3
   H2O + MNXM5 + MNXM4183 → 2 MNXM1 + MNXM738702 + MNXM3287  (cytosol_3)
   Genes: HLX45_01400 or HLX45_02140 or HLX45_05525 or HLX45_06820 or HLX45_07510 or HLX45_13045 or HLX45_13260

43155. MNXR173045_c3
   MNXM1 + MNXM738702 + MNXM1103847 → MNXM5 + MNXM734  (cytosol_3)
   Genes: HLX45_09030

43156. MNXR94929_c3
   H2O + MNXM5 + MNXM730543 → 2 MNXM1 + MNXM738702 + MNXM730643  (cytosol_3)
   Genes: HLX45_01400 or HLX45_02140 or HLX45_05525 or HLX45_06820 or HLX45_07510 or HLX45_13045 or HLX45_13260

43157. MNXR145813_c3
   2 H2O + MNXM1 + MNXM5613 → MNXM729302 + MNXM733981  (cytosol_3)
   Genes: HLX45_15110

43158. MNXR146932_c3_r
   MNXM1 + MNXM10 + MNXM729302 + MNXM1108542 → H2O + MNXM8 + MNXM1106164  (cytosol_3)
   Genes: HLX45_08850

43159. MNXR145486_c3
   MNXM3 + MNXM1106164 + MNXM90881 → MNXM1 + MNXM11 + MNXM728294 + MNXM741246  (cytosol_3)
   Genes: HLX45_08545

43160. MNXR105362_c3
   MNXM1 + MNXM741173 + MNXM1105116 → H2O + MNXM13 + MNXM1104882  (cytosol_3)
   Genes: HLX45_10505

43161. MNXR108560_c3_r
   H2O + MNXM1104882 → MNXM741173 + MNXM4482  (cytosol_3)
   Genes: HLX45_10505

43162. MNXR108560_c3
   MNXM741173 + MNXM4482 → H2O + MNXM1104882  (cytosol_3)
   Genes: HLX45_10505

43163. MNXR100277_c3
   MNXM3 + MNXM741173 → MNXM40333 + MNXM1280  (cytosol_3)
   Genes: HLX45_02060

43164. MNXR96117_c3_r
   MNXM40333 + MNXM735047 → MNXM3 + MNXM432  (cytosol_3)
   Genes: HLX45_07935

43165. MNXR95433_c3
   MNXM3 + MNXM704 → MNXM1 + MNXM40333 + MNXM266  (cytosol_3)
   Genes: HLX45_09950

43166. MNXR108579_c3
   2 MNXM1 + 2 MNXM738702 + MNXM735438 + MNXM1182 → H2O + 2 MNXM5 + MNXM732203  (cytosol_3)
   Genes: HLX45_10735

43167. MNXR188296_c3
   MNXM5 + MNXM1202 → MNXM1 + MNXM738702 + MNXM1105131  (cytosol_3)
   Genes: HLX45_09030

43168. MNXR188296_c3_r
   MNXM1 + MNXM738702 + MNXM1105131 → MNXM5 + MNXM1202  (cytosol_3)
   Genes: HLX45_09030

43169. MNXR97360_c3
   MNXM1202 → H2O + MNXM94056  (cytosol_3)
   Genes: HLX45_02395

43170. MNXR145320_c3_r
   MNXM5 + MNXM1202 → MNXM1 + MNXM738702 + MNXM726902  (cytosol_3)
   Genes: HLX45_09030

43171. MNXR108581_c3
   MNXM1 + MNXM3 + MNXM1137660 → MNXM40333 + MNXM4296  (cytosol_3)
   Genes: HLX45_15355

43172. MNXR153326_c3_r
   MNXM40333 + MNXM436 → MNXM3 + MNXM736654  (cytosol_3)
   Genes: HLX45_07440

43173. MNXR95444_c3
   MNXM3 → MNXM11 + MNXM243  (cytosol_3)
   Genes: HLX45_00965 or HLX45_09315

43174. MNXR95886_c3
   H2O + MNXM243 → MNXM1 + MNXM728294  (cytosol_3)
   Genes: HLX45_07650 or HLX45_10740

43175. MNXR148671_c3
   MNXM1 + MNXM738702 + MNXM735438 + MNXM733481 → H2O + MNXM5 + MNXM727308  (cytosol_3)
   Genes: HLX45_05540

43176. MNXR109317_c3
   H2O + MNXM5 + MNXM831 → 2 MNXM1 + MNXM738702 + MNXM2800  (cytosol_3)
   Genes: HLX45_01400 or HLX45_02140 or HLX45_06820 or HLX45_07510 or HLX45_13260

43177. MNXR108955_c3
   MNXM1 + MNXM1145 + MNXM2014 → MNXM1933 + MNXM399 + MNXM921  (cytosol_3)
   Genes: HLX45_07600

43178. MNXR132730_c3
   H2O + 2 MNXM1 + MNXM1015 → MNXM13 + MNXM729302 + MNXM9987  (cytosol_3)
   Genes: HLX45_05900

43179. MNXR96943_c3_r
   MNXM23 + MNXM729302 + MNXM735173 → H2O + MNXM927  (cytosol_3)
   Genes: HLX45_03765 or HLX45_07725 or HLX45_07730 or HLX45_09565 or HLX45_09900 or HLX45_15860

43180. MNXR96943_c3
   H2O + MNXM927 → MNXM23 + MNXM729302 + MNXM735173  (cytosol_3)
   Genes: HLX45_03765 or HLX45_07725 or HLX45_07730 or HLX45_09565 or HLX45_09900 or HLX45_15860

43181. MNXR95698_c3_r
   MNXM23 + MNXM741173 → MNXM20 + MNXM1105732  (cytosol_3)
   Genes: HLX45_06825 or HLX45_12265

43182. MNXR147981_c3
   MNXM3 + MNXM1105732 + MNXM89576 → MNXM1 + MNXM11 + MNXM728294 + MNXM741305  (cytosol_3)
   Genes: HLX45_03670 and HLX45_03675 and HLX45_03870

43183. MNXR192175_c3
   MNXM1 + MNXM1092836 + MNXM1105937 → MNXM1105762 + MNXM1104631  (cytosol_3)

43184. MNXR192174_c3_r
   MNXM1105762 + MNXM1104631 → MNXM1092836 + MNXM1105936  (cytosol_3)
   Genes: HLX45_06710 or HLX45_09635 or HLX45_11755

43185. MNXR190980_c3
   H2O + MNXM1092836 → MNXM1 + MNXM727276 + MNXM1043  (cytosol_3)

43186. MNXR190996_c3
   MNXM3 + MNXM727276 + MNXM1043 → MNXM1 + MNXM11 + MNXM728294 + MNXM1092836  (cytosol_3)
   Genes: HLX45_05390 or HLX45_06040 or HLX45_07695 or HLX45_08895 or HLX45_09665 or HLX45_10280 or HLX45_12970 or HLX45_14965 or HLX45_15585

43187. MNXR151473_c3
   MNXM735438 + MNXM1092836 → MNXM732620 + MNXM1104631  (cytosol_3)
   Genes: HLX45_08855

43188. MNXR153436_c3_r
   H2O + MNXM1104631 → MNXM1104681  (cytosol_3)
   Genes: HLX45_06060 or HLX45_11790 or HLX45_12285 or HLX45_12980

43189. MNXR188203_c3_r
   MNXM8 + MNXM1104681 → MNXM1 + MNXM10 + MNXM1104685  (cytosol_3)
   Genes: HLX45_01695

43190. MNXR188816_c3_r
   MNXM1 + MNXM10 + MNXM20 + MNXM1106164 → H2O + MNXM8 + MNXM735171  (cytosol_3)
   Genes: HLX45_11990

43191. MNXR188816_c3
   H2O + MNXM8 + MNXM735171 → MNXM1 + MNXM10 + MNXM20 + MNXM1106164  (cytosol_3)
   Genes: HLX45_11990

43192. MNXR190916_c3_r
   MNXM1 + MNXM10 + MNXM281 → MNXM8 + MNXM1103936  (cytosol_3)
   Genes: HLX45_09295 and HLX45_10810

43193. MNXR144502_c3
   MNXM3 + MNXM741173 + MNXM1103936 → MNXM1 + MNXM9 + MNXM40333 + MNXM1103840  (cytosol_3)
   Genes: HLX45_13205

43194. MNXR146717_c3
   4 MNXM1 + MNXM726770 → 4 MNXM13 + MNXM1322  (cytosol_3)
   Genes: HLX45_05765

43195. MNXR109366_c3
   MNXM1 + MNXM2588 → MNXM13 + MNXM2328  (cytosol_3)
   Genes: HLX45_06180

43196. MNXR145174_c3
   2 MNXM1 + MNXM738702 + MNXM1103802 → MNXM5 + MNXM162788  (cytosol_3)
   Genes: HLX45_06475 or HLX45_06805

43197. MNXR147976_c3
   MNXM162788 → H2O + MNXM1104270  (cytosol_3)
   Genes: HLX45_09630

43198. MNXR147976_c3_r
   H2O + MNXM1104270 → MNXM162788  (cytosol_3)
   Genes: HLX45_09630

43199. MNXR108069_c3_r
   MNXM162788 → MNXM1105912  (cytosol_3)

43200. MNXR108069_c3
   MNXM1105912 → MNXM162788  (cytosol_3)

43201. MNXR192124_c3
   MNXM1105912 → H2O + MNXM1104270  (cytosol_3)
   Genes: HLX45_12285 and HLX45_09630 and HLX45_12980 and HLX45_11790

43202. MNXR189010_c3_r
   MNXM1104270 → MNXM2159  (cytosol_3)

43203. MNXR189010_c3
   MNXM2159 → MNXM1104270  (cytosol_3)

43204. MNXR109407_c3
   MNXM5 + MNXM1994 → MNXM1 + MNXM738702 + MNXM831  (cytosol_3)
   Genes: HLX45_04325 or HLX45_07550 or HLX45_11055

43205. MNXR110325_c3
   MNXM1 + MNXM738702 + MNXM727079 → H2O + MNXM5 + MNXM734430  (cytosol_3)
   Genes: HLX45_05280

43206. MNXR109459_c3
   H2O + MNXM5 + MNXM4077 → 2 MNXM1 + MNXM738702 + MNXM3331  (cytosol_3)
   Genes: HLX45_01400 or HLX45_02140 or HLX45_05525 or HLX45_06820 or HLX45_07510 or HLX45_13045 or HLX45_13260

43207. MNXR110326_c3
   MNXM1 + MNXM738702 + MNXM3639 → H2O + MNXM5 + MNXM114386  (cytosol_3)
   Genes: HLX45_05280

43208. MNXR109745_c3
   H2O + MNXM5 + MNXM6361 → 2 MNXM1 + MNXM738702 + MNXM6362  (cytosol_3)
   Genes: HLX45_01400 or HLX45_02140 or HLX45_05525 or HLX45_06820 or HLX45_07510 or HLX45_13045 or HLX45_13260

43209. MNXR110394_c3
   MNXM1 + MNXM738702 + MNXM2221 → H2O + MNXM5 + MNXM740627  (cytosol_3)
   Genes: HLX45_05280

43210. MNXR109746_c3
   H2O + MNXM5 + MNXM4040 → 2 MNXM1 + MNXM738702 + MNXM4661  (cytosol_3)
   Genes: HLX45_01400 or HLX45_02140 or HLX45_05525 or HLX45_06820 or HLX45_07510 or HLX45_13045 or HLX45_13260

43211. MNXR151576_c3
   MNXM1 + MNXM20 + MNXM799 → MNXM13 + MNXM23 + MNXM727528  (cytosol_3)
   Genes: HLX45_06090

43212. MNXR96100_c3_r
   MNXM23 + MNXM1108206 → MNXM1105732 + MNXM46  (cytosol_3)
   Genes: HLX45_15850

43213. MNXR154647_c3_r
   MNXM37 + MNXM1105732 → H2O + MNXM1092537  (cytosol_3)
   Genes: HLX45_02925